Biosynthesis of secondary metabolites - Gambusia affinis (western mosquitofish) (part 2 of 3)
KEGG pathway gaf01110
Organism: Gambusia affinis (western mosquitofish) (Eukaryotes > Animals > Fishes > other Teleostei)
The steps and any description are KEGG's general ones. This genome's genes are matched to them by orthology.

Further reactions
- Pyruvate <=> Acetyl-CoA. Pyruvate + CoA + NAD+ <=> Acetyl-CoA + CO2 + NADH + H+ (R00209, EC 1.2.1.104). Catalysed by pyruvate dehydrogenase E1 component subunit alpha: 122824441, pdha1a (122844467); pyruvate dehydrogenase E1 component subunit beta: pdhb (122833830); dihydrolipoyl dehydrogenase: dldh; pyruvate dehydrogenase E2 component (dihydrolipoyllysine-residue acetyltransferase): dlat (122844430).
- Oxaloacetate <=> Phosphoenolpyruvate. GTP + Oxaloacetate <=> GDP + Phosphoenolpyruvate + CO2 (R00431, EC 4.1.1.32). Catalysed by phosphoenolpyruvate carboxykinase (GTP): pck2 (122824034), pck1 (122833387).
- Oxaloacetate <=> Phosphoenolpyruvate. ITP + Oxaloacetate <=> IDP + Phosphoenolpyruvate + CO2 (R00726, EC 4.1.1.32). Catalysed by phosphoenolpyruvate carboxykinase (GTP): pck2, pck1.
- Sinapyl alcohol <=> Syringyl lignin (R03919, EC 1.11.1.7). Catalysed by peroxiredoxin 6: prdx6 (122838762), 122841428.
- 3,4-Dihydroxy-L-phenylalanine <=> Dopamine. 3,4-Dihydroxy-L-phenylalanine <=> Dopamine + CO2 (R02080, EC 4.1.1.28). Catalysed by aromatic-L-amino-acid/L-tryptophan decarboxylase: ddc.
- Dopamine <=> 3,4-Dihydroxyphenylacetaldehyde. Dopamine + H2O + Oxygen <=> 3,4-Dihydroxyphenylacetaldehyde + Ammonia + Hydrogen peroxide (R04300, EC 1.4.3.21, 1.4.3.4). Catalysed by monoamine oxidase: maoa (122840321), si:ch211-127i16.2 (122847269); primary-amine oxidase: aoc2 (122821259).
- L-Tyrosine <=> 3-(4-Hydroxyphenyl)pyruvate. L-Tyrosine + H2O + Oxygen <=> 3-(4-Hydroxyphenyl)pyruvate + Ammonia + Hydrogen peroxide (R00729, EC 1.4.3.2). Catalysed by L-amino-acid oxidase: 122820715, 122820716, 122820989, 122820990, il4i1 (122833314).
- L-Tyrosine <=> 3,4-Dihydroxy-L-phenylalanine. L-Tyrosine + Oxygen <=> 3,4-Dihydroxy-L-phenylalanine + H2O (R00731, EC 1.14.18.1). Catalysed by tyrosinase: tyr (122833005), 122844839.
- L-Tyrosine <=> 3-(4-Hydroxyphenyl)pyruvate. L-Tyrosine + 2-Oxoglutarate <=> 3-(4-Hydroxyphenyl)pyruvate + L-Glutamate (R00734, EC 2.6.1.1). Catalysed by aspartate aminotransferase, cytoplasmic: 122830292, got1; aspartate aminotransferase, mitochondrial: got2b.
- L-Tyrosine <=> Tyramine. L-Tyrosine <=> Tyramine + CO2 (R00736, EC 4.1.1.28). Catalysed by aromatic-L-amino-acid/L-tryptophan decarboxylase: ddc.
- Tyramine <=> Dopamine. Tyramine + Oxygen + NADH + H+ <=> Dopamine + NAD+ + H2O (R02383, EC 1.14.18.1). Catalysed by tyrosinase: tyr, 122844839.
- L-Tyrosine <=> 3,4-Dihydroxy-L-phenylalanine. L-Tyrosine + Tetrahydrobiopterin + Oxygen <=> 3,4-Dihydroxy-L-phenylalanine + 4a-Hydroxytetrahydrobiopterin (R07212, EC 1.14.16.2). Catalysed by tyrosine 3-monooxygenase: th2 (122826240), th (122834999).
- Coniferyl alcohol <=> Guaiacyl lignin (R02596, EC 1.11.1.7). Catalysed by peroxiredoxin 6: prdx6, 122841428.
- 4-Coumaryl alcohol <=> p-Hydroxyphenyl lignin (R04007, EC 1.11.1.7). Catalysed by peroxiredoxin 6: prdx6, 122841428.
- Dimethylallyl diphosphate <=> tRNA containing 6-isopentenyladenosine. Dimethylallyl diphosphate + tRNA adenine <=> Diphosphate + tRNA containing 6-isopentenyladenosine (R01122, EC 2.5.1.75). Catalysed by tRNA dimethylallyltransferase: trit1 (122843934).
- Menaquinone <=> Menaquinol. Menaquinone + H+ + NADH <=> Menaquinol + NAD+ (R02964, EC 1.6.5.2). Catalysed by NAD(P)H dehydrogenase (quinone): nqo1 (122823904), 122839434, 122840065.
- Menaquinol <=> 2,3-Epoxymenaquinone. 2,3-Epoxymenaquinone + Gla protein + H2O <=> Menaquinol + Gla protein precursor + CO2 + Oxygen (R09991, EC 4.1.1.90). Catalysed by vitamin K-dependent gamma-carboxylase: ggcx (122846891).
- Menaquinone <=> 2,3-Epoxymenaquinone. 2,3-Epoxymenaquinone + Dithiothreitol <=> Menaquinone + Oxidized dithiothreitol + H2O (R09992, EC 1.17.4.4). Catalysed by vitamin-K-epoxide reductase (warfarin-sensitive): vkorc1 (122823577), vkorc1l1 (122845224).
- Phylloquinol <=> Phylloquinone. Phylloquinone + NADH + H+ <=> Phylloquinol + NAD+ (R03816, EC 1.6.5.2). Catalysed by NAD(P)H dehydrogenase (quinone): nqo1, 122839434, 122840065.
- Phylloquinone <=> Vitamin K1 epoxide. Phylloquinone + Oxidized dithiothreitol + H2O <=> Vitamin K1 epoxide + Dithiothreitol (R03511, EC 1.17.4.4). Catalysed by vitamin-K-epoxide reductase (warfarin-sensitive): vkorc1, vkorc1l1.
- Phylloquinol <=> Vitamin K1 epoxide. Gla protein + Vitamin K1 epoxide + H2O <=> Gla protein precursor + Phylloquinol + CO2 + Oxygen (R05144, EC 4.1.1.90). Catalysed by vitamin K-dependent gamma-carboxylase: ggcx.
- L-Histidine <=> Histamine. L-Histidine <=> Histamine + CO2 (R01167, EC 4.1.1.22). Catalysed by histidine decarboxylase: hdc (122841198).
- 2-Oxoglutarate <=> Succinyl-CoA. 2-Oxoglutarate + CoA + NAD+ <=> Succinyl-CoA + CO2 + NADH + H+ (R08549, EC 1.2.1.105). Catalysed by 2-oxoglutarate dehydrogenase E1 component: ogdha (122828584), ogdhb (122847285); dihydrolipoyl dehydrogenase: dldh; 2-oxoglutarate dehydrogenase E2 component (dihydrolipoamide succinyltransferase): dlst (122846715).
- L-Glutamate <=> L-Glutamyl 5-phosphate. ATP + L-Glutamate <=> ADP + L-Glutamyl 5-phosphate (R00239, EC 2.7.2.11). Catalysed by delta-1-pyrroline-5-carboxylate synthetase: aldh18a1 (122823380), 122842706.
- L-Glutamate <=> N-Acetyl-L-glutamate. Acetyl-CoA + L-Glutamate <=> CoA + N-Acetyl-L-glutamate (R00259, EC 2.3.1.1). Catalysed by N-acetylglutamate synthase: nags (122821339).
- Uroporphyrinogen I <=> Coproporphyrinogen I. Uroporphyrinogen I <=> Coproporphyrinogen I + 4 CO2 (R04972, EC 4.1.1.37). Catalysed by uroporphyrinogen decarboxylase: urod.
- Coproporphyrinogen III <=> Coproporphyrin III. Coproporphyrinogen III + 3 Oxygen <=> Coproporphyrin III + 3 Hydrogen peroxide (R04178, EC 1.3.3.15). Catalysed by protoporphyrinogen/coproporphyrinogen III oxidase: ppox.
- Heme <=> Biliverdin. Heme + 3 [Reduced NADPH---hemoprotein reductase] + 3 Oxygen <=> Biliverdin + CO + Fe2+ + 3 [Oxidized NADPH---hemoprotein reductase] + 3 H2O (R00311, EC 1.14.14.18). Catalysed by heme oxygenase 1: hmox1a (122822104), 122829965; heme oxygenase 2: hmox2b (122821774), hmox2a (122829733).
- Heme <=> Heme O. Heme + H2O + trans,trans-Farnesyl diphosphate <=> Heme O + Diphosphate (R07411, EC 2.5.1.141). Catalysed by heme o synthase: cox10 (122823117).
- Heme O <=> Heme A. Heme O + H2O + 2 Acceptor <=> Heme A + 2 Reduced acceptor (R07412, EC 1.17.99.9). Catalysed by heme a synthase: cox15 (122842290).
- 3-Phospho-D-glycerate <=> 3-Phospho-D-glyceroyl phosphate. ATP + 3-Phospho-D-glycerate <=> ADP + 3-Phospho-D-glyceroyl phosphate (R01512, EC 2.7.2.3). Catalysed by phosphoglycerate kinase: pgk1 (122844765).
- 3-Phospho-D-glycerate <=> 3-Phosphonooxypyruvate. 3-Phospho-D-glycerate + NAD+ <=> 3-Phosphonooxypyruvate + NADH + H+ (R01513, EC 1.1.1.95). Catalysed by D-3-phosphoglycerate dehydrogenase / 2-oxoglutarate reductase: phgdh (122839658).
- L-Serine <=> Pyruvate. L-Serine <=> Pyruvate + Ammonia (R00220, EC 4.3.1.17, 4.3.1.19). Catalysed by threonine dehydratase: 122842210; L-serine/L-threonine ammonia-lyase: 122827865, sdsl (122845735).
- L-Serine <=> O-Phospho-L-serine. O-Phospho-L-serine + H2O <=> L-Serine + Orthophosphate (R00582, EC 3.1.3.3). Catalysed by phosphoserine phosphatase: psph (122833176).
- O-Phospho-L-serine <=> 3-Phosphonooxypyruvate. O-Phospho-L-serine + 2-Oxoglutarate <=> 3-Phosphonooxypyruvate + L-Glutamate (R04173, EC 2.6.1.52). Catalysed by phosphoserine aminotransferase: psat1 (122827945).
- L-Serine <=> L-Cysteine. L-Serine + Hydrogen sulfide <=> L-Cysteine + H2O (R00891, EC 4.2.1.22). Catalysed by cystathionine beta-synthase: 122827278, cbsb (122839401).
- L-Serine <=> L-Cystathionine. L-Serine + L-Homocysteine <=> L-Cystathionine + H2O (R01290, EC 4.2.1.22). Catalysed by cystathionine beta-synthase: 122827278, cbsb.
- L-Cystathionine <=> L-Cysteine. L-Cystathionine + H2O <=> L-Cysteine + Ammonia + 2-Oxobutanoate (R01001, EC 4.4.1.1). Catalysed by cystathionine gamma-lyase: cth (122838706).
- L-Cystathionine <=> L-Homocysteine. L-Cystathionine + H2O <=> L-Homocysteine + Ammonia + Pyruvate (R01286, EC 4.4.1.13). Catalysed by kynurenine---oxoglutarate transaminase / cysteine-S-conjugate beta-lyase / glutamine---phenylpyruvate transaminase: 122838168, kyat1 (122846775).
- L-Homocysteine <=> L-Methionine. 5-Methyltetrahydrofolate + L-Homocysteine <=> Tetrahydrofolate + L-Methionine (R00946, EC 2.1.1.13). Catalysed by 5-methyltetrahydrofolate--homocysteine methyltransferase: mtr (122823148).
- 2-Oxo-5-methylthiopentanoic acid <=> Homomethionine. 2-Oxo-5-methylthiopentanoic acid + L-Amino acid <=> Homomethionine + 2-Oxo acid (R08622, EC 2.6.1.-). Catalysed by branched-chain amino acid aminotransferase: 122822617, 122826806.
- L-Homocysteine <=> L-Methionine. Betaine + L-Homocysteine <=> N,N-Dimethylglycine + L-Methionine (R02821, EC 2.1.1.5). Catalysed by betaine-homocysteine S-methyltransferase: bhmt (122819377), 122827328, 122827332.
- L-Homocysteine <=> L-Methionine. S-Methyl-L-methionine + L-Homocysteine <=> 2 L-Methionine (R11063, EC 2.1.1.10). Catalysed by homocysteine S-methyltransferase: zgc:172121 (122838295).
- D-Glycerate <=> 2-Phospho-D-glycerate. D-Glycerate + ATP <=> 2-Phospho-D-glycerate + ADP (R08572, EC 2.7.1.165). Catalysed by glycerate 2-kinase: glyctk (122834283).
- 2-Phospho-D-glycerate <=> Phosphoenolpyruvate. 2-Phospho-D-glycerate <=> Phosphoenolpyruvate + H2O (R00658, EC 4.2.1.11). Catalysed by enolase 1/2/3: eno3 (122820897), 122830995, eno1b (122833747), eno1a (122834225), 122843910; enolase 4: 122842656, 122842671.
- 2-Phospho-D-glycerate <=> 3-Phospho-D-glycerate (R01518, EC 5.4.2.11). Catalysed by 2,3-bisphosphoglycerate-dependent phosphoglycerate mutase: pgam2 (122819535), pgam1b (122829648), 122842151; bisphosphoglycerate/phosphoglycerate mutase: bpgm (122835778).
- Ammonia <=> L-Glutamine. L-Glutamine + H2O <=> L-Glutamate + Ammonia (R00256, EC 3.5.1.2, 6.3.5.5). Catalysed by glutaminase: 122827026, gls2b (122834556), 122839137, glsb (122840008); carbamoyl-phosphate synthase / aspartate carbamoyltransferase / dihydroorotase: cad.
- L-Proline <=> (S)-1-Pyrroline-5-carboxylate. L-Proline + NAD+ <=> (S)-1-Pyrroline-5-carboxylate + NADH + H+ (R01248, EC 1.5.1.2). Catalysed by pyrroline-5-carboxylate reductase: pycr1a (122821912), pycr1b (122829644), pycr3 (122837987).
- L-Proline <=> (S)-1-Pyrroline-5-carboxylate. L-Proline + NADP+ <=> (S)-1-Pyrroline-5-carboxylate + NADPH + H+ (R01251, EC 1.5.1.2). Catalysed by pyrroline-5-carboxylate reductase: pycr1a, pycr1b, pycr3.
- L-Proline <=> (S)-1-Pyrroline-5-carboxylate. L-Proline + Quinone <=> (S)-1-Pyrroline-5-carboxylate + Hydroquinone (R01253, EC 1.5.5.2). Catalysed by proline dehydrogenase: prodhb (122828662), prodha (122847162).
- ATP + Glycerol <=> ADP + sn-Glycerol 3-phosphate (R00847, EC 2.7.1.30). Catalysed by glycerol kinase: 122827286, 122840347.
- ATP + Glycerone <=> ADP + Glycerone phosphate (R01011, EC 2.7.1.29). Catalysed by triose/dihydroxyacetone kinase / FAD-AMP lyase (cyclizing): tkfc (122820269).
- ADP <=> ATP. ATP + H2O <=> ADP + Orthophosphate (R00086, EC 3.6.1.15, 3.6.1.5, 3.6.1.-). Catalysed by adenosinetriphosphatase: entpd2b (122819187), 122827707; apyrase: entpd1 (122823799), entpd3 (122831626); nucleoside-triphosphatase: ntpcr (122842398).
- ATP + 1-Acylglycerol <=> ADP + 1-Acyl-sn-glycerol 3-phosphate (R02757, EC 2.7.1.94). Catalysed by acylglycerol kinase: agk (122835141).
- Links 1-Acylglycerol and Glycerol. 1-Acylglycerol + H2O <=> Glycerol + Fatty acid (R01351, EC 3.1.1.23). Catalysed by acylglycerol lipase: mgll (122831755); abhydrolase domain-containing protein 16A: abhd16a (122831083).
- Links Glycerol and D-Glyceraldehyde. Glycerol + NAD+ <=> D-Glyceraldehyde + NADH + H+ (R01036, EC 1.1.1.21). Catalysed by aldehyde reductase: 122826708.
- Links D-Glyceraldehyde and D-Glycerate. D-Glyceraldehyde + NAD+ + H2O <=> D-Glycerate + NADH + H+ (R01752, EC 1.2.1.3). Catalysed by aldehyde dehydrogenase (NAD+): aldh16a1, 122830675, 122833113, aldh3a2b; aldehyde dehydrogenase family 9 member A1: aldh9a1a.1, aldh9a1b; aldehyde dehydrogenase family 7 member A1: aldh7a1.
- Links Glycerol and Triacylglycerol. Glycerol + Fatty acid <=> Triacylglycerol (R01350, EC 3.1.1.34). Catalysed by lipoprotein lipase: lpla (122838476), lpl2a (122838503).
- Links Triacylglycerol and 1,2-Diacyl-sn-glycerol. Triacylglycerol + H2O <=> 1,2-Diacyl-sn-glycerol + Fatty acid (R02250, EC 3.1.1.3). Catalysed by bile salt-stimulated lipase: 122828615, 122847103, 122847104, 122847105; patatin-like phospholipase domain-containing protein 3: pnpla3 (122826084); patatin-like phospholipase domain-containing protein 2: 122828025, 122831272, pnpla2 (122835711), 122835866; hepatic triacylglycerol lipase: lipca (122843690); endothelial lipase: lipg (122828404).
- 1,2-Diacyl-sn-glycerol <=> Phosphatidate. Phosphatidate + H2O <=> 1,2-Diacyl-sn-glycerol + Orthophosphate (R02239, EC 3.1.3.4). Catalysed by phospholipid phosphatase: ppap2d (122821597), 122827650, 122829715, plpp2b (122839066), plpp3 (122839200), 122841467, plpp2a (122846250), plpp1a (122846840); phosphatidate phosphatase LPIN: 122824296, lpin1b (122825469), zgc:123305 (122833781), lpin2 (122841851), lpin1a (122843958); diacylglycerol diphosphate phosphatase / phosphatidate phosphatase: plpp5 (122826616), plpp4 (122842233).
- Phosphatidylserine <=> Phosphatidylethanolamine. Phosphatidylserine <=> Phosphatidylethanolamine + CO2 (R02055, EC 4.1.1.65). Catalysed by phosphatidylserine decarboxylase: pisd (122846758).
- Phosphatidylethanolamine <=> Phosphatidate. Phosphatidylethanolamine + H2O <=> Ethanolamine + Phosphatidate (R02051, EC 3.1.4.4). Catalysed by phospholipase D1/2: 122824383, pld2 (122845191), pld1a (122845683); phospholipase D3/4: pld3 (122832884), pld7 (122837211), 122846224.
- Phosphatidate <=> CDP-diacylglycerol. CTP + Phosphatidate <=> Diphosphate + CDP-diacylglycerol (R01799, EC 2.7.7.41). Catalysed by phosphatidate cytidylyltransferase: cds1 (122828185), cds2 (122828449).
- Phosphatidylcholine <=> Phosphatidate. Phosphatidylcholine + H2O <=> Phosphatidate + Choline (R01310, EC 3.1.4.4). Catalysed by phospholipase D1/2: 122824383, pld2, pld1a; phospholipase D3/4: pld3, pld7, 122846224.
- Phosphatidate <=> 1-Acyl-sn-glycerol 3-phosphate. Phosphatidate + CoA <=> 1-Acyl-sn-glycerol 3-phosphate + Acyl-CoA (R02241, EC 2.3.1.51). Catalysed by lysophosphatidate acyltransferase: agpat2 (122819227); lysocardiolipin and lysophospholipid acyltransferase: lclat1 (122845578); lysophospholipid acyltransferase 1/2: mboat2b (122825639), mboat1 (122831320), mboat2a (122846363); lysophosphatidic acid acyltransferase / lysophosphatidylinositol acyltransferase: agpat3 (122839946), agpat4 (122842184); lysophosphatidiate acyltransferase: agpat5 (122842330).
- 1,2-Diacyl-sn-glycerol <=> Phosphatidate. ATP + 1,2-Diacyl-sn-glycerol <=> ADP + Phosphatidate (R02240, EC 2.7.1.107). Catalysed by diacylglycerol kinase (ATP): si:dkey-172j4.3 (122819926), dgki (122826214), dgke (122830151), dgkb (122831238), dgkaa (122832159), 122832818, dgkab (122834650), dgkzb (122836176), 122837112, dgkg (122839488), dgkh (122839610).
- Links Triacylglycerol and 1,2-Diacyl-sn-glycerol. Triacylglycerol + CoA <=> 1,2-Diacyl-sn-glycerol + Acyl-CoA (R02251, EC 2.3.1.20). Catalysed by diacylglycerol O-acyltransferase 1: 122831501, dgat1a (122843123); diacylglycerol O-acyltransferase 2: mogat3b (122844303), dgat2 (122845257).
- Phosphatidylcholine <=> (9Z,12Z,15Z)-Octadecatrienoic acid. Phosphatidylcholine + H2O <=> 1-Acyl-sn-glycero-3-phosphocholine + (9Z,12Z,15Z)-Octadecatrienoic acid (R07859, EC 3.1.1.4). Catalysed by secretory phospholipase A2: 122819596, pla2g3 (122819710), pla2g10 (122821499), 122827867, 122828290, 122828291, 122829058, pla2g12a (122829097), proca1 (122833061), pla2g12b (122842916); phospholipase B1, membrane-associated: 122825857, plb1 (122846558); cytosolic phospholipase A2: 122821315, pla2g4ab (122838744); calcium-independent phospholipase A2: pla2g6 (122829972); HRAS-like suppressor 3: plaat1l (122826947), 122827777, 122836962, 122846165.
- Phosphatidylcholine <=> (9Z,12Z,15Z)-Octadecatrienoic acid. Phosphatidylcholine + H2O <=> 2-Acyl-sn-glycero-3-phosphocholine + (9Z,12Z,15Z)-Octadecatrienoic acid (R07860, EC 3.1.1.32). Catalysed by HRAS-like suppressor 3: plaat1l, 122827777, 122836962, 122846165.
- Phosphatidylethanolamine <=> 1,2-Diacyl-sn-glycerol. Phosphatidylethanolamine + H2O <=> 1,2-Diacyl-sn-glycerol + Ethanolamine phosphate (R02052, EC 3.1.4.62). Catalysed by sphingomyelin synthase / ceramide phosphoethanolamine synthase / phosphatidylethanolamine phospholipase C: sgms2b (122820822), sgms2a (122829087), 122842978; ceramide phosphoethanolamine synthase / phosphatidylethanolamine phospholipase C: samd8a (122823135), 122842303.
- Phosphatidylethanolamine <=> Phosphatidyl-N-methylethanolamine. S-Adenosyl-L-methionine + Phosphatidylethanolamine <=> S-Adenosyl-L-homocysteine + Phosphatidyl-N-methylethanolamine (R02056, EC 2.1.1.17). Catalysed by phosphatidylethanolamine/phosphatidyl-N-methylethanolamine N-methyltransferase: pemt (122823227).
- Phosphatidyl-N-methylethanolamine <=> Phosphatidyl-N-dimethylethanolamine. S-Adenosyl-L-methionine + Phosphatidyl-N-methylethanolamine <=> S-Adenosyl-L-homocysteine + Phosphatidyl-N-dimethylethanolamine (R03424, EC 2.1.1.71). Catalysed by phosphatidylethanolamine/phosphatidyl-N-methylethanolamine N-methyltransferase: pemt.
- Phosphatidyl-N-dimethylethanolamine <=> Phosphatidylcholine. S-Adenosyl-L-methionine + Phosphatidyl-N-dimethylethanolamine <=> S-Adenosyl-L-homocysteine + Phosphatidylcholine (R01320, EC 2.1.1.71). Catalysed by phosphatidylethanolamine/phosphatidyl-N-methylethanolamine N-methyltransferase: pemt.
- Phosphatidylethanolamine <=> 1,2-Diacyl-sn-glycerol. CDP-ethanolamine + 1,2-Diacyl-sn-glycerol <=> CMP + Phosphatidylethanolamine (R02057, EC 2.7.8.1). Catalysed by ethanolaminephosphotransferase: selenoi (122825248); choline/ethanolamine phosphotransferase: cept1b (122834012).
- Phosphatidylserine <=> Phosphatidylethanolamine. Phosphatidylethanolamine + L-Serine <=> Phosphatidylserine + Ethanolamine (R07376, EC 2.7.8.29). Catalysed by phosphatidylserine synthase 2: ptdss2 (122835925).
- ADP <=> ATP. ATP + NDP <=> ADP + Nucleoside triphosphate (R00331, EC 2.7.4.6). Catalysed by nucleoside-diphosphate kinase: 122821854, nme3 (122822342), nme4 (122822363), 122823431, nme6 (122825041), nme7 (122838294); adenylate/nucleoside-diphosphate kinase: ak9 (122825275).
- L-Ornithine <=> L-Glutamate 5-semialdehyde. L-Ornithine + 2-Oxoglutarate <=> L-Glutamate 5-semialdehyde + L-Glutamate (R00667, EC 2.6.1.13). Catalysed by ornithine--oxo-acid transaminase: oat (122823781).
- L-Glutamate 5-semialdehyde <=> L-Glutamyl 5-phosphate. L-Glutamate 5-semialdehyde + Orthophosphate + NADP+ <=> L-Glutamyl 5-phosphate + NADPH + H+ (R03313, EC 1.2.1.41). Catalysed by delta-1-pyrroline-5-carboxylate synthetase: aldh18a1, 122842706.
- L-Ornithine <=> Putrescine. L-Ornithine <=> Putrescine + CO2 (R00670, EC 4.1.1.17). Catalysed by ornithine decarboxylase: odc1 (122845617).
- N-Methylputrescine <=> 1-Methylpyrrolinium. N-Methylputrescine + Oxygen + H+ <=> 1-Methylpyrrolinium + Hydrogen peroxide + Ammonia (R04027, EC 1.4.3.21). Catalysed by primary-amine oxidase: aoc2.
- S-Adenosylmethioninamine + Putrescine <=> Spermidine. S-Adenosylmethioninamine + Putrescine <=> 5'-Methylthioadenosine + Spermidine (R01920, EC 2.5.1.16). Catalysed by spermidine synthase: srm (122834646).
- sn-Glycerol 3-phosphate <=> Glycerone phosphate. sn-Glycerol 3-phosphate + NAD+ <=> Glycerone phosphate + NADH + H+ (R00842, EC 1.1.1.8). Catalysed by glycerol-3-phosphate dehydrogenase (NAD+): 122827223, gpd1b (122834554), 122839163.
- sn-Glycerol 3-phosphate <=> Glycerone phosphate. sn-Glycerol 3-phosphate + FAD <=> Glycerone phosphate + FADH2 (R00848, EC 1.1.5.3). Catalysed by glycerol-3-phosphate dehydrogenase: gpd2 (122827373).
- sn-Glycerol 3-phosphate <=> 1-Acyl-sn-glycerol 3-phosphate. sn-Glycerol 3-phosphate + Acyl-CoA <=> 1-Acyl-sn-glycerol 3-phosphate + CoA (R00851, EC 2.3.1.15). Catalysed by glycerol-3-phosphate O-acyltransferase 1/2: gpam (122823233), gpat2 (122826771); glycerol-3-phosphate O-acyltransferase 3/4: 122828052, agpat9l (122828872), gpat3 (122846938), 122847158.
- D-Ribulose 5-phosphate <=> D-Xylulose 5-phosphate (R01529, EC 5.1.3.1). Catalysed by ribulose-phosphate 3-epimerase: rpe (122840071).
- 4-Hydroxy-3-polyprenylbenzoate <=> 3,4-Dihydroxy-5-polyprenylbenzoate. 4-Hydroxy-3-polyprenylbenzoate + 2 Reduced [2Fe-2S] ferredoxin + Oxygen + 2 H+ <=> 3,4-Dihydroxy-5-polyprenylbenzoate + 2 Oxidized [2Fe-2S] ferredoxin + H2O (R08770, EC 1.14.15.45). Catalysed by 4-hydroxy-3-polyprenylbenzoate 5-hydroxylase / 2-methoxy-6-polyprenylphenol 4-hydroxylase: coq6 (122846421).
- 3,4-Dihydroxy-5-polyprenylbenzoate <=> 3-Methoxy-4-hydroxy-5-polyprenylbenzoate. 3,4-Dihydroxy-5-polyprenylbenzoate + S-Adenosyl-L-methionine <=> 3-Methoxy-4-hydroxy-5-polyprenylbenzoate + S-Adenosyl-L-homocysteine (R08771, EC 2.1.1.114). Catalysed by polyprenyldihydroxybenzoate methyltransferase / 3-demethylubiquinol 3-O-methyltransferase: coq3 (122831737).
- 3-Methoxy-4-hydroxy-5-polyprenylbenzoate <=> 2-Polyprenyl-6-methoxyphenol. 3-Methoxy-4-hydroxy-5-polyprenylbenzoate <=> 2-Polyprenyl-6-methoxyphenol + CO2 (R08772, EC 4.1.1.130). Catalysed by 4-hydroxy-3-methoxy-5-polyprenylbenzoate decarboxylase: coq4 (122819464).
- 2-Polyprenyl-6-methoxyphenol <=> 2-Polyprenyl-6-methoxy-1,4-benzoquinone. 2-Polyprenyl-6-methoxyphenol + Oxygen <=> 2-Polyprenyl-6-methoxy-1,4-benzoquinone + H2O (R08773, EC 1.14.13.-). Catalysed by 4-hydroxy-3-polyprenylbenzoate 5-hydroxylase / 2-methoxy-6-polyprenylphenol 4-hydroxylase: coq6.
- 2-Polyprenyl-6-methoxy-1,4-benzoquinone <=> 2-Polyprenyl-3-methyl-6-methoxy-1,4-benzoquinone. 2-Polyprenyl-6-methoxy-1,4-benzoquinone + S-Adenosyl-L-methionine <=> 2-Polyprenyl-3-methyl-6-methoxy-1,4-benzoquinone + S-Adenosyl-L-homocysteine (R08774). Catalysed by 2-methoxy-6-polyprenyl-1,4-benzoquinol methylase: coq5.
- 2-Polyprenyl-3-methyl-6-methoxy-1,4-benzoquinone <=> 2-Polyprenyl-3-methyl-5-hydroxy-6-methoxy-1,4-benzoquinone. 2-Polyprenyl-3-methyl-6-methoxy-1,4-benzoquinone + Reduced acceptor + Oxygen <=> 2-Polyprenyl-3-methyl-5-hydroxy-6-methoxy-1,4-benzoquinone + Acceptor + H2O (R08775, EC 1.14.13.-). Catalysed by 3-demethoxyubiquinol 3-hydroxylase: coq7.
- 2-Polyprenyl-3-methyl-5-hydroxy-6-methoxy-1,4-benzoquinone <=> Ubiquinone. 2-Polyprenyl-3-methyl-5-hydroxy-6-methoxy-1,4-benzoquinone + S-Adenosyl-L-methionine <=> Ubiquinone + S-Adenosyl-L-homocysteine (R08781, EC 2.1.1.64). Catalysed by polyprenyldihydroxybenzoate methyltransferase / 3-demethylubiquinol 3-O-methyltransferase: coq3.
- 2-Polyprenyl-3-methyl-6-methoxy-1,4-benzoquinone <=> 2-Polyprenyl-3-methyl-5-hydroxy-6-methoxy-1,4-benzoquinone. 2-Polyprenyl-3-methyl-6-methoxy-1,4-benzoquinone + NADH + Oxygen <=> 2-Polyprenyl-3-methyl-5-hydroxy-6-methoxy-1,4-benzoquinone + NAD+ + H2O (R13408, EC 1.14.13.253). Catalysed by 3-demethoxyubiquinone 3-hydroxylase (NADH): coq7.
- D-Fructose 6-phosphate <=> D-Fructose 1,6-bisphosphate. ATP + D-Fructose 6-phosphate <=> ADP + D-Fructose 1,6-bisphosphate (R00756, EC 2.7.1.11). Catalysed by 6-phosphofructokinase 1: pfkpa (122824319), pfkmb (122834266), pfkma (122837412), pfkla (122839302), 122841635.
- D-Fructose 1,6-bisphosphate <=> Glycerone phosphate + D-Glyceraldehyde 3-phosphate (R01068, EC 4.1.2.13). Catalysed by fructose-bisphosphate aldolase, class I: aldoab (122823574), aldoca (122833110), aldob (122837625), aldocb (122844399).
- D-Glyceraldehyde 3-phosphate <=> Glycerone phosphate (R01015, EC 5.3.1.1). Catalysed by triosephosphate isomerase (TIM): tpi1b (122830992), 122843482.
- D-Glyceraldehyde 3-phosphate <=> 3-Phospho-D-glyceroyl phosphate. D-Glyceraldehyde 3-phosphate + Orthophosphate + NAD+ <=> 3-Phospho-D-glyceroyl phosphate + NADH + H+ (R01061, EC 1.2.1.12). Catalysed by glyceraldehyde 3-phosphate dehydrogenase (phosphorylating): gapdh (122831018), 122843132; glyceraldehyde-3-phosphate dehydrogenase (phosphorylating), spermatogenic: gapdhs (122831530).
- D-Glyceraldehyde 3-phosphate + D-Fructose 6-phosphate <=> D-Erythrose 4-phosphate + D-Xylulose 5-phosphate. D-Fructose 6-phosphate + D-Glyceraldehyde 3-phosphate <=> D-Erythrose 4-phosphate + D-Xylulose 5-phosphate (R01067, EC 2.2.1.1). Catalysed by transketolase: 122827853, 122833391, 122833832, 122840122.
- D-Glyceraldehyde 3-phosphate + Sedoheptulose 7-phosphate <=> D-Xylulose 5-phosphate + D-Ribose 5-phosphate. Sedoheptulose 7-phosphate + D-Glyceraldehyde 3-phosphate <=> D-Ribose 5-phosphate + D-Xylulose 5-phosphate (R01641, EC 2.2.1.1). Catalysed by transketolase: 122827853, 122833391, 122833832, 122840122.
- D-Ribose 5-phosphate <=> 5-Phospho-alpha-D-ribose 1-diphosphate. ATP + D-Ribose 5-phosphate <=> AMP + 5-Phospho-alpha-D-ribose 1-diphosphate (R01049, EC 2.7.6.1). Catalysed by ribose-phosphate pyrophosphokinase: 122827153, prps1b (122837593).
- D-Ribose 5-phosphate <=> D-Ribulose 5-phosphate (R01056, EC 5.3.1.6). Catalysed by ribose 5-phosphate isomerase A: rpia (122846150).
- D-Glyceraldehyde 3-phosphate + Sedoheptulose 7-phosphate <=> D-Erythrose 4-phosphate + D-Fructose 6-phosphate. Sedoheptulose 7-phosphate + D-Glyceraldehyde 3-phosphate <=> D-Erythrose 4-phosphate + D-Fructose 6-phosphate (R08575, EC 2.2.1.2). Catalysed by transaldolase: taldo1 (122845980).
- D-Fructose 6-phosphate <=> D-Fructose 1,6-bisphosphate. D-Fructose 1,6-bisphosphate + H2O <=> D-Fructose 6-phosphate + Orthophosphate (R00762, EC 3.1.3.11). Catalysed by fructose-1,6-bisphosphatase I: 122828483, fbp2 (122828491), fbp1b (122847251).
- L-2-Aminoadipate <=> 2-Oxoadipate. L-2-Aminoadipate + 2-Oxoglutarate <=> 2-Oxoadipate + L-Glutamate (R01939, EC 2.6.1.39). Catalysed by kynurenine/2-aminoadipate aminotransferase: aadat (122820150).
